A KEGG organism pathway
Organism: Campylobacter coli RM4661 (Prokaryotes > Bacteria > Campylobacterota > Campylobacter)
The steps and any description are KEGG's general ones. This genome's genes are matched to them by orthology.

Reactions
* D-Glucose 1-phosphate => UDP-glucose. UTP + D-Glucose 1-phosphate <=> Diphosphate + UDP-glucose (R00289, EC 2.7.7.9). Catalysed by UTP--glucose-1-phosphate uridylyltransferase: YSS_08235.
* D-Altronate => 2-Dehydro-3-deoxy-D-gluconate. D-Altronate <=> 2-Dehydro-3-deoxy-D-gluconate + H2O (R01540, EC 4.2.1.7). Catalysed by altronate dehydratase small subunit: YSS_02225; altronate dehydratase large subunit: YSS_02230.
* D-Ribulose 5-phosphate <=> D-Xylulose 5-phosphate (R01529, EC 5.1.3.1). Catalysed by ribulose-phosphate 3-epimerase: YSS_02045.

The pathway described above: Pentose and glucuronate interconversions - Campylobacter coli RM4661
KEGG pathway ccy00040
Class: Metabolism > Carbohydrate metabolism
